One subsystem of 1496.5989.PATRIC.KEGGprot.bhi (csbl/cdifficile_diet_interactions), a genome-scale metabolic model of an organism or community that the file does not name: 21 reactions and 31 genes.
The model file names no subsystems; reactions are grouped by the subsystem or pathway that their identifiers have in BiGG, VMH, KEGG or MetaCyc, so a group may be only a fragment of its pathway.
The model names genes by KEGG entries, such as ppr:PBPRA1270. These are probably homologs, not this organism's own genes.

1. D-Serine Ammonia-Lyase, EC 4.3.1.18
   D-Serine -> NH3 + Pyruvate  (cytosol)
   Genes: ppr:PBPRA1270

2. Serine--Pyruvate Aminotransferase, EC 2.6.1.51
   Pyruvate + L-Serine <-> L-Alanine + Hydroxypyruvate  (cytosol)
   Genes: cex:CSE_12940 or pcl:Pcal_1612

3. Serine--Glyoxylate Aminotransferase, EC 2.6.1.45
   L-Serine + Glyoxalate <-> Hydroxypyruvate + Glycine  (cytosol)
   Genes: cex:CSE_12940 or pcl:Pcal_1612

4. Glycine Transaminase, EC 2.6.1.4, 2.6.1.44
   L-Glutamate + Glyoxalate <-> 2-Oxoglutarate + Glycine  (cytosol)
   Genes: cex:CSE_12940 or pcl:Pcal_1612

5. L-2,4-diaminobutyrate:2-oxoglutarate 4-aminotransferase, EC 2.6.1.-, 2.6.1.76
   L-Glutamate + L-Aspartate4-semialdehyde <-> L-2,4-Diaminobutyrate + 2-Oxoglutarate  (cytosol)
   Genes: pbh:AAW51_2718

6. 5,10-Methylenetetrahydrofolate:glycine hydroxymethyltransferase, EC 2.1.2.1
   L-Serine + Tetrahydrofolate <-> H2O + Glycine + 5-10-Methylenetetrahydrofolate  (cytosol)
   Genes: cdf:CD630_27260 or cdf:CD630_28340

7. Rxn0-5234.M.Chlamyexp.L-Allo-Threonine, EC 4.1.2.48, 4.1.2.49, 4.1.2.5
   L-Allothreonine <-> Glycine + Acetaldehyde  (cytosol)
   Genes: cdc:CD196_2431

8. Threonine Aldolase, EC 4.1.2.5
   L-Threonine <-> Glycine + Acetaldehyde  (cytosol)
   Genes: cdc:CD196_2431

9. S-Aminomethyldihydrolipoylprotein:(6S)-Tetrahydrofolate Aminomethyltransferase (Ammonia-Forming), EC 2.1.2.10
   S-Aminomethyldihydrolipoylprotein + Tetrahydrofolate <-> Dihydrolipolprotein + NH3 + 5-10-Methylenetetrahydrofolate  (cytosol)
   Genes: dsl:Dacsa_3563

10. R09800, EC 3.5.4.44
   Ectoine + H2O <-> (2S)-2-acetamido-4-aminobutanoate  (cytosol)
   Genes: bco:Bcell_3360 or keb:GXN75_13265

11. Creatine amidinohydrolase, EC 3.5.3.3
   Creatine + H2O -> Urea + Sarcosine  (cytosol)
   Genes: mamo:A6B35_32655 or apm:HIMB5_00002710 or cfn:CFAL_02435

12. Phosphoglycerate Dehydrogenase, EC 1.1.1.95
   NAD + 3-Phosphoglycerate <-> 3-Phosphonooxypyruvate + NADH + H+  (cytosol)
   Genes: cdf:CD630_09950 or lku:APS55_04210

13. Homoserine Dehydrogenase, EC 1.1.1.3
   NAD + L-Homoserine <-> NADH + H+ + L-Aspartate4-semialdehyde  (cytosol)
   Genes: cfu:CFU_2457 or cdf:CD630_15800 or cdc:CD196_1025

14. Aspartate-Semialdehyde Dehydrogenase, EC 1.2.1.11
   4-Phospho-L-aspartate + NADPH + H+ <-> L-Aspartate4-semialdehyde + NADP + Phosphate  (cytosol)
   Genes: kci:CKCE_0405 or cdf:CD630_32240

15. Homoserine Dehydrogenase, EC 1.1.1.3
   NADP + L-Homoserine <-> NADPH + H+ + L-Aspartate4-semialdehyde  (cytosol)
   Genes: cfu:CFU_2457 or cdf:CD630_15800 or cdc:CD196_1025

16. L-O-Phosphoserine phosphohydrolase, EC 3.1.3.3
   phosphoserine + H2O -> Phosphate + L-Serine  (cytosol)
   Genes: pdc:CDIF630_02014 or fpl:Ferp_0598

17. L-Serine Ammonia-Lyase, EC 4.2.1.13, 4.3.1.17, 4.3.1.19
   L-Serine -> NH3 + Pyruvate  (cytosol)
   Genes: cdf:CD630_32220 or cdf:CD630_25140

18. Aspartate Kinase, EC 2.7.2.4
   ATP + L-Aspartate <-> ADP + 4-Phospho-L-aspartate  (cytosol)
   Genes: cdf:CD630_20540 or cdf:CD630_13220

19. ATP:L-homoserine O-phosphotransferase, EC 2.7.1.39
   ATP + L-Homoserine -> ADP + H+ + O-Phospho-L-homoserine  (cytosol)
   Genes: cdf:CD630_21190 or hsw:Hsw_PA0101

20. O-Phospho-L-homoserine phospho-lyase (adding water), EC 4.2.3.1, 4.2.99.2
   O-Phospho-L-homoserine + H2O -> Phosphate + L-Threonine  (cytosol)
   Genes: cdf:CD630_21180 or bcg:BCG9842_B3356

21. L-Threonine:NAD+ oxidoreductase, EC 1.1.1.103
   L-Threonine + NAD <-> L-2-Amino-acetoacetate + NADH + H+  (cytosol)
   Genes: fek:C1H87_02770

Subsystem: Glycine, serine and threonine metabolism